Pathway: Quorum sensing - Bacillus sp. Pc3
KEGG pathway bacp02024
Organism: Bacillus sp. Pc3 (Prokaryotes > Bacteria > Bacilli > Bacillus)
Projected from a reference pathway through KEGG orthologs, so not all of it need apply to this organism.
Only part of this genome's gene assignments is listed here.
Class: Cellular Processes > Cellular community - prokaryotes

[Interactions and regulation (reference wiring, genes placed by orthology)]
  SB24_14890 [luxS] is linked to R-THMF (relation type not given).
  SB24_14340 [comX] is linked to SB24_14345 [comP] via ComX pheromone.
  SB24_14345 [comP] activates SB24_14350 [comA] by phosphorylation.
  SB24_14350 [comA] induces expression of SB24_07980 [srfAA], SB24_07975 [srfAB], SB24_07970 [srfAC] and SB24_07965 [srfATE].
  SB24_14350 [comA] inhibits SB24_11435 [rapF].
  SB24_07800 [phrC] is linked to SB24_07805 [rapC] and SB24_11770 [rapB] via PhrC pentapeptide/PhrF pentapeptide/PhrK pentapeptide.
  SB24_11770 [rapB] inhibits SB24_11555 [spo0F] by dephosphorylation.
  SB24_11555 [spo0F] activates SB24_17445 [spo0A] by phosphorylation.
  SB24_07805 [rapC] inhibits SB24_14350 [comA].
  SB24_11430 [phrF] is linked to SB24_11435 [rapF] via PhrC pentapeptide/PhrF pentapeptide/PhrK pentapeptide.
  SB24_18815 [phrK] is linked to SB24_18820 [rapK] via PhrC pentapeptide/PhrF pentapeptide/PhrK pentapeptide.
  SB24_18820 [rapK] inhibits SB24_14350 [comA].
  SB24_03575 [phrA] is linked to SB24_03580 [rapA] via PhrC pentapeptide/PhrF pentapeptide/PhrK pentapeptide.
  SB24_03580 [rapA] inhibits SB24_11555 [spo0F] by dephosphorylation.
  SB24_07470 [rapH] inhibits SB24_14350 [comA] and SB24_12375 [degU].
  SB24_07470 [rapH] inhibits SB24_11555 [spo0F] by dephosphorylation.
  SB24_16205 [spo0B] activates SB24_17445 [spo0A] by phosphorylation.
  SB24_13265 [nisK] activates SB24_13260 [nisR] by phosphorylation.
  SB24_13260 [nisR] induces expression of SB24_13265 [nisK], SB24_13260 [nisR], SB24_13245 [nisF], SB24_13250 [nisE] and SB24_13255 [nisG].

[Genes]
  SB24_10780: beta-mannosidase [K01218; EC 3.2.1.78]
  SB24_05600: glutamyl endopeptidase [K01318; EC 3.4.21.19]
  SB24_18295: anthranilate synthase component I [K01657; EC 4.1.3.27]
  SB24_06025: pectate lyase [K01728; EC 4.2.2.2]
  SB24_15860: long-chain fatty acid--CoA ligase [K01897; EC 6.2.1.3]
  SB24_04570: competence protein ComK [K02250]
  SB24_14335: competence protein ComQ [K02251]
  SB24_14340: competence protein ComX [K02253]
  SB24_11555: two-component system, response regulator, stage 0 sporulation protein F [K02490]
  SB24_12470: preprotein translocase subunit SecA [K03070; EC 7.4.2.8]
  SB24_09115: preprotein translocase subunit SecE [K03073]
  SB24_13290: preprotein translocase subunit SecG [K03075]
  SB24_08940: preprotein translocase subunit SecY [K03076]
  SB24_01800: signal recognition particle subunit SRP54 [K03106; EC 3.6.5.4]
  SB24_01815: fused signal recognition particle receptor [K03110]
  SB24_16295: preprotein translocase subunit YajC [K03210]
  SB24_17625: OxaA-like protein precursor [K03217]
  SB24_01105: host factor-I protein [K03666]
  SB24_03575: phosphatase RapA inhibitor [K06352]
  SB24_07800: phosphatase RapC regulator [K06353]
  SB24_11430: phosphatase RapF regulator [K06355]
  SB24_18815: phosphatase RapK regulator [K06358]
  SB24_03580: response regulator aspartate phosphatase A (stage 0 sporulation protein L) [K06359; EC 3.1.-.-]
  SB24_11770: response regulator aspartate phosphatase B [K06360; EC 3.1.-.-]
  SB24_07805: response regulator aspartate phosphatase C [K06361; EC 3.1.-.-]
  SB24_11435: response regulator aspartate phosphatase F [K06364; EC 3.1.-.-]
  SB24_07470: response regulator aspartate phosphatase H [K06366; EC 3.1.-.-]
  SB24_18820: response regulator aspartate phosphatase K [K06369; EC 3.1.-.-]
  SB24_16205: stage 0 sporulation protein B (sporulation initiation phosphotransferase) [K06375; EC 2.7.-.-]
  SB24_14890: S-ribosylhomocysteine lyase [K07173; EC 4.4.1.21]
  SB24_14345: two-component system, NarL family, sensor histidine kinase ComP [K07680; EC 2.7.13.3]
  SB24_14350: two-component system, NarL family, competent response regulator ComA [K07691]
  SB24_12375: two-component system, NarL family, response regulator DegU [K07692]
  SB24_17445: two-component system, response regulator, stage 0 sporulation protein A [K07699]
  SB24_04135: oligopeptide transport system ATP-binding protein [K10823]
  SB24_18015: diaminohydroxyphosphoribosylaminopyrimidine deaminase / 5-amino-6-(5-phosphoribosylamino)uracil reductase [K11752; EC 3.5.4.26, 1.1.1.193]
  SB24_16320: SecD/SecF fusion protein [K12257]
  SB24_04155: oligopeptide transport system substrate-binding protein [K15580]
  SB24_04150: oligopeptide transport system permease protein [K15581]
  SB24_04145: oligopeptide transport system permease protein [K15582]
  SB24_04140: oligopeptide transport system ATP-binding protein [K15583]
  SB24_07980: surfactin/lichenysin synthetase A [K15654]
  SB24_07975: surfactin/lichenysin synthetase B [K15655]
  SB24_07970: surfactin/lichenysin synthetase C [K15656]
  SB24_07965: external thioesterase TEII [K15657]
  SB24_13265: two-component system, OmpR family, lantibiotic biosynthesis sensor histidine kinase NisK/SpaK [K20487; EC 2.7.13.3]
  SB24_13260: two-component system, OmpR family, lantibiotic biosynthesis response regulator NisR/SpaR [K20488]
  SB24_13245: lantibiotic transport system ATP-binding protein [K20490]
  SB24_13250: lantibiotic transport system permease protein [K20491]
  SB24_13255: lantibiotic transport system permease protein [K20492]
